246787.511 (emmamglass/ProbioticsAndWomensHealth): Steroid hormone biosynthesis
Organism: Bacteroides cellulosilyticus
3 reactions and 6 genes.
The model file names no subsystems; reactions are grouped by the subsystem or pathway that their identifiers have in BiGG, VMH, KEGG or MetaCyc, so a group may be only a fragment of its pathway.
The model names genes by KEGG entries, such as aalg:AREALGSMS7_03288. These are probably homologs, not this organism's own genes.

- Estrone 3-sulfate + H2O → Estrone + Sulfate + H+ in the cytosol. Estrone 3-sulfate sulfohydrolase (EC 3.1.6.1, 3.1.6.2), encoded by aalg:AREALGSMS7_03288 or now:GBF35_41150 or phl:KKY_3091 or bip:Bint_1411 or rbc:BN938_1433.
- 5alpha-Pregnane-3,20-dione + NADP ⇌ Progesterone + NADPH + H+ in the cytosol. 5alpha-pregnane-3,20-dione:NADP+ 5-oxidoreductase (EC 1.3.1.22, 1.3.1.30), encoded by bcel:BcellWH2_01542.
- DOC + NADPH + H+ ⇌ Allopregnane-21-ol-3,20-dione + NADP in the cytosol. 5alpha-Dihydrodeoxycorticosterone:NADP+ 5-oxidoreductase (EC 1.3.1.30), encoded by bcel:BcellWH2_01542.